Lactobacillus salivarius strain 01M14315 (Tjmoutinho/Lactobacillus): Valine, leucine and isoleucine degradation
Organism: Ligilactobacillus salivarius
6 reactions and 2 genes.
The model file names no subsystems; reactions are grouped by the subsystem or pathway that their identifiers have in BiGG, VMH, KEGG or MetaCyc, so a group may be only a fragment of its pathway.

- NAD + 2-methyl-3-hydroxy-butyryl-CoA <=> NADH + H+ + 2-Methylacetoacetyl-CoA in the cytosol. (2S,3S)-3-hydroxy-2-methylbutanoyl-CoA:NAD+ oxidoreductase (EC 1.1.1.178, 1.1.1.35), encoded by 1624__SBML_DOTHSBML_DOT__peg_._1828 or 1624__SBML_DOTHSBML_DOT__peg_._1828.
- 2-Oxoglutarate + L-Isoleucine <=> L-Glutamate + 3MOP in the cytosol. L-Isoleucine:2-oxoglutarate aminotransferase (EC 2.6.1.42), encoded by 1624__SBML_DOTHSBML_DOT__peg_._930.
- 2-Oxoglutarate + L-Valine <=> L-Glutamate + 3-Methyl-2-oxobutanoate in the cytosol. L-Valine:2-oxoglutarate aminotransferase (EC 2.6.1.42, 2.6.1.6), encoded by 1624__SBML_DOTHSBML_DOT__peg_._930.
- 2-Oxoglutarate + L-Leucine <=> L-Glutamate + 4MOP in the cytosol. L-Leucine:2-oxoglutarate aminotransferase (EC 2.6.1.42, 2.6.1.6, 2.6.1.67), encoded by 1624__SBML_DOTHSBML_DOT__peg_._930.
- 2-methyl-3-hydroxy-butyryl-CoA => H2O + Tiglyl-CoA in the cytosol. (2S,3S)-3-Hydroxy-2-methylbutanoyl-CoA hydro-liase (EC 4.2.1.17), no gene assigned.
- Acetyl-CoA + Propionyl-CoA => CoA + 2-Methylacetoacetyl-CoA in the cytosol. acetyl-CoA:propanoyl-CoA 2-C-acetyltransferase (EC 2.3.1.16, 2.3.1.9), no gene assigned.

Genes: 1624__SBML_DOTHSBML_DOT__peg_._1828, 1624__SBML_DOTHSBML_DOT__peg_._930